Heme synthesis in Klebsiella pneumoniae UHKPC22
Subsystem of AGORA2 Klebsiella pneumoniae UHKPC22, a genome-scale metabolic model of Klebsiella pneumoniae UHKPC22, version 2.01. It holds 9 reactions and 10 genes.
Reactions are grouped by the subsystem they have in other AGORA2 strains.

1. Ferrochelatase, Cytosol
   Fe2+ + Protoporphyrin -> 2 proton + Protoheme  (cytoplasm)
   Genes: HK38_RS03860
   MetaNetX MNXR70157

2. Heme O synthase, EC 2.5.1.-
   Farnesyl diphosphate + Water + Protoheme -> Heme O + Diphosphate  (cytoplasm)
   Genes: HK38_RS04205
   MetaNetX MNXR83103

3. glutamate-1-semialdehyde aminotransferase, EC 5.4.3.8
   L-Glutamate 1-semialdehyde <-> 5-Amino-4-oxopentanoate  (cytoplasm)
   Genes: HK38_RS26005
   MetaNetX MNXR2422

4. Porphobilinogen Synthase, EC 4.2.1.24
   2 5-Amino-4-oxopentanoate -> 2 Water + proton + Porphobilinogen  (cytoplasm)
   Genes: HK38_RS04585 or WP_002917672.1
   Rhea 24067; KEGG R00036; MetaNetX MNXR103095

5. Hydroxymethylbilane Synthase, EC 2.5.1.61, 4.3.1.8
   Water + 4 Porphobilinogen -> Hydroxymethylbilane + 4 Ammonium  (cytoplasm)
   Genes: HK38_RS21475
   Rhea 13188; KEGG R00084; MetaNetX MNXR100658

6. Uroporphyrinogen-Iii Synthase, EC 4.2.1.75
   Hydroxymethylbilane -> Water + Uroporphyrinogen III  (cytoplasm)
   Genes: HK38_RS21480 or WP_002883380.1
   KEGG R03165; MetaNetX MNXR105139

7. Uroporphyrinogen Decarboxylase (Uroporphyrinogen Iii), EC 4.1.1.37
   4 proton + Uroporphyrinogen III -> 4 Carbon dioxide + Coproporphyrinogen III  (cytoplasm)
   Genes: HK38_RS16285
   KEGG R03197; MetaNetX MNXR105140

8. Coproporphyrinogen Oxidase (O2 Required), EC 1.3.3.3
   Coproporphyrinogen III + 2 proton + O2 -> 2 Carbon dioxide + 2 Water + Protoporphyrinogen IX  (cytoplasm)
   Genes: HK38_RS23405
   Rhea 18260; KEGG R03220; MetaNetX MNXR96880

9. uroporphyrinogen decarboxylase (uroporphyrinogen I), EC 4.1.1.37
   UroporphyrinogenI + 4 proton -> 4 Carbon dioxide + Coproporphyrinogen I  (cytoplasm)
   Genes: HK38_RS16285
   MetaNetX MNXR5289